Biosynthesis of secondary metabolites - Bacillus sp. B25(2016b)
KEGG pathway babz01110
Organism: Bacillus sp. B25(2016b) (Prokaryotes > Bacteria > Bacilli > Bacillus)
Genes are placed on KEGG's reference pathway by orthology. The organism may not use every step.
Only part of this genome's gene assignments is listed here.
Class: Pathway map

[Reactions]
- Chorismate <=> Isochorismate (R01717, EC 5.4.4.2). Catalysed by isochorismate synthase: BAQ53_10835.
- Pyruvate <=> (S)-2-Acetolactate. (S)-2-Acetolactate + CO2 <=> 2 Pyruvate (R00226, EC 2.2.1.6). Catalysed by acetolactate synthase I/III small subunit: BAQ53_06655.
- 2-Oxobutanoate <=> (S)-2-Aceto-2-hydroxybutanoate. Pyruvate + 2-Oxobutanoate <=> (S)-2-Aceto-2-hydroxybutanoate + CO2 (R08648, EC 2.2.1.6). Catalysed by acetolactate synthase I/III small subunit: BAQ53_06655.
- 5-Amino-6-(5'-phospho-D-ribitylamino)uracil <=> 5-Amino-6-(1-D-ribitylamino)uracil. 5-Amino-6-(5'-phospho-D-ribitylamino)uracil + H2O <=> 5-Amino-6-(1-D-ribitylamino)uracil + Orthophosphate (R07280, EC 3.1.3.104). Catalysed by 5-amino-6-(5-phospho-D-ribitylamino)uracil phosphatase: BAQ53_05530.
- Uroporphyrinogen III <=> Precorrin 2. 2 S-Adenosyl-L-methionine + Uroporphyrinogen III <=> 2 S-Adenosyl-L-homocysteine + Precorrin 2 (R03194, EC 2.1.1.107). Catalysed by uroporphyrin-III C-methyltransferase: BAQ53_06795.
- D-Glucose 1-phosphate <=> ADP-glucose. ATP + D-Glucose 1-phosphate <=> Diphosphate + ADP-glucose (R00948, EC 2.7.7.27). Catalysed by glucose-1-phosphate adenylyltransferase: BAQ53_22825.
- Heptaprenylglycerol <=> Diacetylheptaprenylglycerol. Heptaprenylglycerol + 2 Acetyl-CoA <=> Diacetylheptaprenylglycerol + 2 CoA (R12701, EC 2.3.1.-). Catalysed by heptaprenylglycerol acetyltransferase: BAQ53_24090.
- 3-Phospho-D-glycerate <=> 3-Phospho-D-glyceroyl phosphate. ATP + 3-Phospho-D-glycerate <=> ADP + 3-Phospho-D-glyceroyl phosphate (R01512, EC 2.7.2.3). Catalysed by phosphoglycerate kinase: pgk (BAQ53_23980).
- Ammonia <=> L-Glutamine. L-Glutamine + H2O <=> L-Glutamate + Ammonia (R00256, EC 3.5.1.2). Catalysed by glutaminase: BAQ53_02175.
- D-Fructose 6-phosphate <=> D-Fructose 1,6-bisphosphate. D-Fructose 1,6-bisphosphate + H2O <=> D-Fructose 6-phosphate + Orthophosphate (R00762, EC 3.1.3.11). Catalysed by fructose-1,6-bisphosphatase II: BAQ53_23235.
- L-Arginine <=> Urea + L-Ornithine. L-Arginine + H2O <=> L-Ornithine + Urea (R00551, EC 3.5.3.1). Catalysed by arginase: BAQ53_00790.
- Starch <=> D-Glucose 1-phosphate. Starch + Orthophosphate <=> Amylose + D-Glucose 1-phosphate (R02111, EC 2.4.1.1). Catalysed by pullulanase: BAQ53_12600.
- Penicillin <=> 6-Aminopenicillanate. Penicillin + H2O <=> Carboxylate + 6-Aminopenicillanate (R02170, EC 3.5.1.11). Catalysed by penicillin G amidase: BAQ53_15040.
- UDP-glucose <=> D-Glucose 1-phosphate. UTP + D-Glucose 1-phosphate <=> Diphosphate + UDP-glucose (R00289, EC 2.7.7.9). Catalysed by UTP--glucose-1-phosphate uridylyltransferase: BAQ53_24735.
- Sucrose <=> D-Fructose. Sucrose + H2O <=> D-Fructose + D-Glucose (R00801, EC 3.2.1.26). Catalysed by beta-fructofuranosidase: BAQ53_03550.
